glycine betaine degradation I in Hyphomicrobium nitrativorans
Subsystem of Hyphomicrobium-nitrativorans (paromita98/RECONSTRUCTION-OF-GENOME-SCALE-METABOLIC-MODEL), a genome-scale metabolic model of Hyphomicrobium nitrativorans. It holds 8 reactions and 1 gene.

1. Trimethylaminoacetate:L-homosysteine S-methyltransferase, EC 2.1.1.5
   Homocysteine + BET → L-Methionine + Dimethylglycine  (cytosol)

2. N,N-Dimethylglycine:oxygen oxidoreductase (demethylating), EC 1.5.3.10
   H2O + O2 + Dimethylglycine → H2O2 + Formaldehyde + Sarcosine  (cytosol)

3. Sarcosine:oxygen oxidoreductase (demethylating), EC 1.5.3.1
   H2O + O2 + Sarcosine → H2O2 + Glycine + Formaldehyde  (cytosol)

4. 5,10-Methylenetetrahydrofolate:glycine hydroxymethyltransferase, EC 2.1.2.1
   H2O + Glycine + 5-10-Methylenetetrahydrofolate ⇌ L-Serine + Tetrahydrofolate  (cytosol)
   Genes: NC_022997_1_1937976_1939247

5. L-serine ammonia-lyase, EC 4.3.1.17, 4.2.1.13
   L-Serine → Pyruvate + NH3  (cytosol)

6. L-Serine hydro-lyase (deaminating), EC 4.3.1.17, 4.2.1.13
   L-Serine ⇌ H2O + Dehydroalanine  (cytosol)

7. 2-Aminoacrylate aminohydrolase, EC 4.3.1.17, 4.2.1.13
   H2O + Dehydroalanine → Pyruvate + NH3  (cytosol)

8. 5,10-methylenetetrahydromethanopterin:glycine hydroxymethyltransferase, EC 2.1.2.1
   L-Serine + H4MPT → H2O + Glycine + 5,10-Methylenetetrahydromethanopterin  (cytosol)
   Genes: NC_022997_1_1937976_1939247